Phenylalanine, tyrosine and tryptophan biosynthesis - Lactiplantibacillus plantarum ZJ316
KEGG pathway lpt00400
Organism: Lactiplantibacillus plantarum ZJ316 (Prokaryotes > Bacteria > Bacilli > Lactiplantibacillus)
Derived from the reference map by orthology, which does not show that the pathway is active here.
Class: Metabolism > Amino acid metabolism

Tryptophan biosynthesis, chorismate => tryptophan (module M00023, complete in this genome)
Step 1: Chorismate => Anthranilate. Chorismate + Ammonia <=> Anthranilate + Pyruvate + H2O (R00985, EC 4.1.3.27). Catalysed by anthranilate synthase component I: trpE (zj316_1649); anthranilate synthase component II: trpG (zj316_1650). Alternatively: Chorismate + L-Glutamine <=> Anthranilate + Pyruvate + L-Glutamate (R00986, EC 4.1.3.27). Catalysed by anthranilate synthase component I: trpE; anthranilate synthase component II: trpG.
Step 2: Anthranilate <=> N-(5-Phospho-D-ribosyl)anthranilate. N-(5-Phospho-D-ribosyl)anthranilate + Diphosphate <=> Anthranilate + 5-Phospho-alpha-D-ribose 1-diphosphate (R01073, EC 2.4.2.18). Catalysed by anthranilate phosphoribosyltransferase: trpD (zj316_1651).
Step 3: N-(5-Phospho-D-ribosyl)anthranilate <=> 1-(2-Carboxyphenylamino)-1-deoxy-D-ribulose 5-phosphate (R03509, EC 5.3.1.24). Catalysed by phosphoribosylanthranilate isomerase: trpF (zj316_1653).
Step 4: 1-(2-Carboxyphenylamino)-1-deoxy-D-ribulose 5-phosphate <=> Indoleglycerol phosphate. 1-(2-Carboxyphenylamino)-1-deoxy-D-ribulose 5-phosphate <=> Indoleglycerol phosphate + CO2 + H2O (R03508, EC 4.1.1.48). Catalysed by indole-3-glycerol phosphate synthase: trpC (zj316_1652).
Step 5: Indoleglycerol phosphate <=> L-Tryptophan. L-Serine + Indoleglycerol phosphate <=> L-Tryptophan + D-Glyceraldehyde 3-phosphate + H2O (R02722, EC 4.2.1.20). Catalysed by tryptophan synthase alpha chain: trpA (zj316_1655); tryptophan synthase beta chain: trpB (zj316_1654).

Shikimate pathway, phosphoenolpyruvate + erythrose-4P => chorismate (module M00022, partly present)
Step 1: Phosphoenolpyruvate + D-Erythrose 4-phosphate => 2-Dehydro-3-deoxy-D-arabino-heptonate 7-phosphate. Phosphoenolpyruvate + D-Erythrose 4-phosphate + H2O <=> 2-Dehydro-3-deoxy-D-arabino-heptonate 7-phosphate + Orthophosphate (R01826, EC 2.5.1.54). Catalysed by 3-deoxy-7-phosphoheptulonate synthase: aroA (zj316_1120).
Step 2: 2-Dehydro-3-deoxy-D-arabino-heptonate 7-phosphate => 3-Dehydroquinate. 2-Dehydro-3-deoxy-D-arabino-heptonate 7-phosphate <=> 3-Dehydroquinate + Orthophosphate (R03083, EC 4.2.3.4). Catalysed by 3-dehydroquinate synthase: aroB (zj316_1121).
Step 3: 3-Dehydroquinate <=> 3-Dehydroshikimate. 3-Dehydroquinate <=> 3-Dehydroshikimate + H2O (R03084, EC 4.2.1.10). Catalysed by 3-dehydroquinate dehydratase I: aroD (zj316_0122), aroC1 (zj316_2679).
Step 4: 3-Dehydroshikimate <=> Shikimate. Reaction R02413. No gene is listed for this step.
Step 5: Shikimate => Shikimate 3-phosphate. ATP + Shikimate <=> ADP + Shikimate 3-phosphate (R02412, EC 2.7.1.71). Catalysed by shikimate kinase: aroI (zj316_1991).
Step 6: Shikimate 3-phosphate <=> 5-O-(1-Carboxyvinyl)-3-phosphoshikimate. Phosphoenolpyruvate + Shikimate 3-phosphate <=> Orthophosphate + 5-O-(1-Carboxyvinyl)-3-phosphoshikimate (R03460, EC 2.5.1.19). Catalysed by 3-phosphoshikimate 1-carboxyvinyltransferase: aroA (zj316_1993).
Step 7: 5-O-(1-Carboxyvinyl)-3-phosphoshikimate => Chorismate. 5-O-(1-Carboxyvinyl)-3-phosphoshikimate <=> Chorismate + Orthophosphate (R01714, EC 4.2.3.5). Catalysed by chorismate synthase: aroC (zj316_1995).

Further reactions
- Phenylpyruvate <=> L-Phenylalanine. L-Phenylalanine + 2-Oxoglutarate <=> Phenylpyruvate + L-Glutamate (R00694, EC 2.6.1.9). Catalysed by histidinol-phosphate aminotransferase: hisC (zj316_2475).
- Prephenate <=> 3-(4-Hydroxyphenyl)pyruvate. Prephenate + NAD+ <=> 3-(4-Hydroxyphenyl)pyruvate + CO2 + NADH + H+ (R01728, EC 1.3.1.12). Catalysed by prephenate dehydrogenase: tyrA (zj316_1992).
- 3-(4-Hydroxyphenyl)pyruvate <=> L-Tyrosine. L-Tyrosine + 2-Oxoglutarate <=> 3-(4-Hydroxyphenyl)pyruvate + L-Glutamate (R00734, EC 2.6.1.9). Catalysed by histidinol-phosphate aminotransferase: hisC.
- Indoleglycerol phosphate <=> Indole. Indoleglycerol phosphate <=> Indole + D-Glyceraldehyde 3-phosphate (R02340, EC 4.2.1.20). Catalysed by tryptophan synthase alpha chain: trpA; tryptophan synthase beta chain: trpB.
- Indole => L-Tryptophan. L-Serine + Indole <=> L-Tryptophan + H2O (R00674, EC 4.2.1.20). Catalysed by tryptophan synthase alpha chain: trpA; tryptophan synthase beta chain: trpB.

Modules complete in this genome
- Tryptophan biosynthesis, chorismate => tryptophan (M00023)
